One subsystem of AGORA2 Bacillus cereus B4264, a genome-scale metabolic model of Bacillus cereus B4264, version 2.01: 5 reactions and 4 genes.

1. UDP-apiose:apigenin 7-O-beta-D-glucoside 2-O-beta-D-apiofuranosyltransferase
   Apigenin 7-O-beta-D-glucoside + UDP-apiose ⇌ Apigenin 7-O-[beta-D-apiosyl-(1->2)-beta-D-glucoside] + H+ + UDP  (cytosol)
   Genes: BCB4264_RS22340

2. Beta-2-1 fructan degradation, extracellular, EC 3.2.1.65
   2 H2O + Kestose (2 fru, 1 glc inulin-type fructo-oligosaccharide) → 2 D-Fructose + D-glucose  (extracellular space)

3. Beta-2-1 fructan degradation, extracellular, EC 3.2.1.65
   4 H2O + Kestopentaose (4 fru, 1 glc inulin-type fructo-oligosaccharide) → 4 D-Fructose + D-glucose  (extracellular space)

4. Beta-2-1 fructan degradation, extracellular, EC 3.2.1.65
   3 H2O + Kestotetraose (3 fru, 1 glc inulin-type fructo-oligosaccharide) → 3 D-Fructose + D-glucose  (extracellular space)

5. sucrose hydrolyzing enzyme, EC 3.2.1.26
   H2O + Sucrose → D-Fructose + D-glucose  (cytosol)
   Genes: WP_002024749.1 or BCB4264_RS20260 or WP_001044710.1

Genes: BCB4264_RS22340, WP_002024749.1, BCB4264_RS20260, WP_001044710.1

Subsystem: Plant polysaccharide degradation